A KEGG organism pathway
Organism: Myxococcus sp. SDU36 (Prokaryotes > Bacteria > Myxococcota > Myxococcus)
Derived from the reference map by orthology, which does not show that the pathway is active here.
Only part of this genome's gene assignments is listed here.

[Reactions]
  Succinate <=> Fumarate. Quinone + Succinate <=> Hydroquinone + Fumarate (R02164, EC 1.3.5.1). Catalysed by succinate dehydrogenase iron-sulfur subunit: sdhB (KGD87_06850).

This pathway is Butanoate metabolism - Myxococcus sp. SDU36.
KEGG pathway myk00650
Class: Metabolism > Carbohydrate metabolism
